Pathway: Microbial metabolism in diverse environments - Bordetella parapertussis 12822 (part 1 of 2)
KEGG pathway bpa01120
Organism: Bordetella parapertussis 12822 (Prokaryotes > Bacteria > Betaproteobacteria > Bordetella)
Projected from a reference pathway through KEGG orthologs, so not all of it need apply to this organism.
Class: Pathway map

[Methylcitrate cycle (module M00982, complete in this genome)]
Step 1: Oxaloacetate + Propanoyl-CoA <=> 2-Methylcitrate. 2-Methylcitrate + CoA <=> Propanoyl-CoA + Oxaloacetate + H2O (R00931, EC 2.3.3.5). Catalysed by 2-methylcitrate synthase: prpC (BPP3234).
Step 2: 2-Methylcitrate <=> 2-Methyl-trans-aconitate. 2-Methylcitrate <=> 2-Methyl-trans-aconitate + H2O (R11263, EC 4.2.1.117). Catalysed by 2-methylcitrate dehydratase (2-methyl-trans-aconitate forming): acnA (BPP3235).
Step 3: 2-Methyl-trans-aconitate <=> (Z)-But-2-ene-1,2,3-tricarboxylate (R11264, EC 5.3.3.-). Catalysed by 2-methylaconitate isomerase: BPP3236.
* Alternative to steps 2-3: 2-Methylcitrate <=> (Z)-But-2-ene-1,2,3-tricarboxylate. 2-Methylcitrate <=> (Z)-But-2-ene-1,2,3-tricarboxylate + H2O (R04424, EC 4.2.1.79). Catalysed by 2-methylcitrate dehydratase: prpD (BPP3237).
Step 4: (Z)-But-2-ene-1,2,3-tricarboxylate <=> (2S,3R)-3-Hydroxybutane-1,2,3-tricarboxylate. (2S,3R)-3-Hydroxybutane-1,2,3-tricarboxylate <=> (Z)-But-2-ene-1,2,3-tricarboxylate + H2O (R04425, EC 4.2.1.99). Catalysed by aconitate hydratase 2 / 2-methylisocitrate dehydratase: acnB (BPP2400); aconitate hydratase A / 2-methylisocitrate dehydratase: acnA (BPP1126), acnA (BPP2394).
Step 5: (2S,3R)-3-Hydroxybutane-1,2,3-tricarboxylate <=> Succinate. (2S,3R)-3-Hydroxybutane-1,2,3-tricarboxylate <=> Pyruvate + Succinate (R00409, EC 4.1.3.30). Catalysed by isocitrate/methylisocitrate lyase: aceA (BPP1769); methylisocitrate lyase: prpB (BPP3233).
Step 6: Succinate <=> Fumarate. Quinone + Succinate <=> Hydroquinone + Fumarate (R02164, EC 1.3.5.1). Catalysed by succinate dehydrogenase flavoprotein subunit: sdhA (BPP3228); succinate dehydrogenase iron-sulfur subunit: sdhB (BPP3227); succinate dehydrogenase cytochrome b subunit: sdhC (BPP3230); succinate dehydrogenase membrane anchor subunit: sdhD (BPP3229).
Step 7: Fumarate <=> (S)-Malate. (S)-Malate <=> Fumarate + H2O (R01082, EC 4.2.1.2). Catalysed by fumarate hydratase, class I: BPP3646; fumarate hydratase subunit alpha: BPP0353; fumarate hydratase subunit beta: BPP0352; fumarate hydratase, class II: fumC (BPP3619).
Step 8: (S)-Malate <=> Oxaloacetate. (S)-Malate + NAD+ <=> Oxaloacetate + NADH + H+ (R00342, EC 1.1.1.37). Catalysed by malate dehydrogenase: mdH (BPP3232).

[Ectoine biosynthesis, aspartate => ectoine (module M00033, complete in this genome)]
Step 1: L-Aspartate <=> 4-Phospho-L-aspartate. ATP + L-Aspartate <=> ADP + 4-Phospho-L-aspartate (R00480, EC 2.7.2.4). Catalysed by aspartate kinase: ask (BPP2287).
Step 2: 4-Phospho-L-aspartate <=> L-Aspartate 4-semialdehyde. L-Aspartate 4-semialdehyde + Orthophosphate + NADP+ <=> 4-Phospho-L-aspartate + NADPH + H+ (R02291, EC 1.2.1.11). Catalysed by aspartate-semialdehyde dehydrogenase: asd (BPP1945).
Step 3: L-Aspartate 4-semialdehyde <=> L-2,4-Diaminobutanoate. L-Glutamate + L-Aspartate 4-semialdehyde <=> 2-Oxoglutarate + L-2,4-Diaminobutanoate (R06977, EC 2.6.1.76). Catalysed by diaminobutyrate-2-oxoglutarate transaminase: ectB (BPP1889).
Step 4: L-2,4-Diaminobutanoate <=> N(gamma)-Acetyldiaminobutyrate. L-2,4-Diaminobutanoate + Acetyl-CoA <=> N(gamma)-Acetyldiaminobutyrate + CoA (R06978, EC 2.3.1.178). Catalysed by L-2,4-diaminobutyric acid acetyltransferase: ectA (BPP1888).
Step 5: N(gamma)-Acetyldiaminobutyrate <=> Ectoine. N(gamma)-Acetyldiaminobutyrate <=> H2O + Ectoine (R06979, EC 4.2.1.108). Catalysed by L-ectoine synthase: ectC (BPP1890).

[Pentose phosphate pathway, non-oxidative phase, fructose-6P => ribose-5P (module M00007, complete in this genome)]
Step 1: D-Fructose 6-phosphate + D-Glyceraldehyde 3-phosphate <=> D-Erythrose 4-phosphate + D-Xylulose 5-phosphate (R01067, EC 2.2.1.1). Catalysed by transketolase: tktA (BPP1164).
Step 2: D-Erythrose 4-phosphate + D-Fructose 6-phosphate <=> Sedoheptulose 7-phosphate + D-Glyceraldehyde 3-phosphate. Sedoheptulose 7-phosphate + D-Glyceraldehyde 3-phosphate <=> D-Erythrose 4-phosphate + D-Fructose 6-phosphate (R08575, EC 2.2.1.2). Catalysed by transaldolase: talB (BPP1228).
Step 3: Sedoheptulose 7-phosphate + D-Glyceraldehyde 3-phosphate <=> D-Ribose 5-phosphate + D-Xylulose 5-phosphate (R01641, EC 2.2.1.1). Catalysed by transketolase: tktA.
Step 4: D-Xylulose 5-phosphate <=> D-Ribulose 5-phosphate. D-Ribulose 5-phosphate <=> D-Xylulose 5-phosphate (R01529, EC 5.1.3.1). Catalysed by ribulose-phosphate 3-epimerase: rpe (BPP4154).
Step 5: D-Ribulose 5-phosphate <=> D-Ribose 5-phosphate. D-Ribose 5-phosphate <=> D-Ribulose 5-phosphate (R01056, EC 5.3.1.6). Catalysed by ribose 5-phosphate isomerase A: rpiA (BPP1700).

[Nicotinate degradation, nicotinate => fumarate (module M00622, complete in this genome)]
Step 1: Nicotinate <=> 6-Hydroxynicotinate. Nicotinate + H2O + 2 Ferricytochrome <=> 6-Hydroxynicotinate + 2 Ferrocytochrome + 2 H+ (R09473, EC 1.17.2.1). Catalysed by nicotinate dehydrogenase subunit A: BPP2326; nicotinate dehydrogenase subunit B: BPP2332.
Step 2: 6-Hydroxynicotinate <=> 2,5-Dihydroxypyridine. 6-Hydroxynicotinate + NADH + Oxygen + H+ <=> 2,5-Dihydroxypyridine + NAD+ + CO2 + H2O (R08764, EC 1.14.13.114). Catalysed by 6-hydroxynicotinate 3-monooxygenase: BPP2327.
Step 3: 2,5-Dihydroxypyridine <=> N-Formylmaleamic acid. Reaction R09125. No gene is listed for this step.
Step 4: N-Formylmaleamic acid <=> Maleamate. Reaction R09126. No gene is listed for this step.
Step 5: Maleamate <=> Maleic acid. Reaction R03540. No gene is listed for this step.
Step 6: Maleic acid <=> Fumarate (R01087, EC 5.2.1.1). Catalysed by maleate isomerase: BPP0573, BPP0871, BPP2134.

[Phosphate acetyltransferase-acetate kinase pathway, acetyl-CoA => acetate (module M00579, complete in this genome)]
Step 1: Acetyl-CoA <=> Acetyl phosphate. Acetyl-CoA + Orthophosphate <=> CoA + Acetyl phosphate (R00230, EC 2.3.1.8). Catalysed by phosphate acetyltransferase: BPP1169.
Step 2: Acetyl phosphate <=> Acetate. ATP + Acetate <=> ADP + Acetyl phosphate (R00315, EC 2.7.2.1). Catalysed by acetate kinase: ackA (BPP1168).

[Reductive pentose phosphate cycle (Calvin cycle) (module M00165, partly present)]
Step 1: CO2 + D-Ribulose 1,5-bisphosphate <=> 3-Phospho-D-glycerate. Reaction R00024. No gene is listed for this step.
Step 2: 3-Phospho-D-glycerate <=> 3-Phospho-D-glyceroyl phosphate. ATP + 3-Phospho-D-glycerate <=> ADP + 3-Phospho-D-glyceroyl phosphate (R01512, EC 2.7.2.3). Catalysed by phosphoglycerate kinase: pgk (BPP1166).
Step 3: 3-Phospho-D-glyceroyl phosphate <=> D-Glyceraldehyde 3-phosphate. D-Glyceraldehyde 3-phosphate + Orthophosphate + NAD+ <=> 3-Phospho-D-glyceroyl phosphate + NADH + H+ (R01061, EC 1.2.1.12). Catalysed by glyceraldehyde 3-phosphate dehydrogenase (phosphorylating): gap (BPP1165).
Step 4: D-Glyceraldehyde 3-phosphate <=> Glycerone phosphate (R01015, EC 5.3.1.1). Catalysed by triosephosphate isomerase (TIM): tpiA (BPP3426).
Step 5: D-Glyceraldehyde 3-phosphate + Glycerone phosphate <=> D-Fructose 1,6-bisphosphate. D-Fructose 1,6-bisphosphate <=> Glycerone phosphate + D-Glyceraldehyde 3-phosphate (R01068, EC 4.1.2.13). Catalysed by fructose-bisphosphate aldolase, class II: fba (BPP1192).
Step 6: D-Fructose 1,6-bisphosphate <=> D-Fructose 6-phosphate. D-Fructose 1,6-bisphosphate + H2O <=> D-Fructose 6-phosphate + Orthophosphate (R00762, EC 3.1.3.11). Catalysed by fructose-1,6-bisphosphatase I: fbp (BPP2482).
Step 7: D-Fructose 6-phosphate + D-Glyceraldehyde 3-phosphate <=> D-Erythrose 4-phosphate + D-Xylulose 5-phosphate. Reaction R01067 (tktA), as in step 1 of module M00007.
Step 8: D-Erythrose 4-phosphate + Glycerone phosphate <=> Sedoheptulose 1,7-bisphosphate. Sedoheptulose 1,7-bisphosphate <=> Glycerone phosphate + D-Erythrose 4-phosphate (R01829, EC 4.1.2.13). Catalysed by fructose-bisphosphate aldolase, class II: fba.
Step 9: From the product of step 7: D-Erythrose 4-phosphate + D-Fructose 6-phosphate <=> Sedoheptulose 7-phosphate + D-Glyceraldehyde 3-phosphate. Reaction R08575 (talB), as in step 2 of module M00007.
Step 10: From the product of step 8: Sedoheptulose 1,7-bisphosphate <=> Sedoheptulose 7-phosphate. Reaction R01845. No gene is listed for this step.
Step 11: Sedoheptulose 7-phosphate + D-Glyceraldehyde 3-phosphate <=> D-Ribose 5-phosphate + D-Xylulose 5-phosphate. Reaction R01641 (tktA), as in step 3 of module M00007.
Step 12: D-Ribose 5-phosphate <=> D-Ribulose 5-phosphate. Reaction R01056 (rpiA), as in step 5 of module M00007.
Step 13: From the product of step 11: D-Xylulose 5-phosphate <=> D-Ribulose 5-phosphate. Reaction R01529 (rpe), as in step 4 of module M00007.
Step 14: D-Ribulose 5-phosphate <=> D-Ribulose 1,5-bisphosphate. Reaction R01523. No gene is listed for this step.

[Reductive citrate cycle (Arnon-Buchanan cycle) (module M00173, partly present)]
Step 1: Acetyl-CoA <=> Pyruvate. Reaction R01196 or R10866. No gene is listed for this step.
Step 2: Pyruvate <=> Phosphoenolpyruvate. ATP + Pyruvate + H2O <=> AMP + Phosphoenolpyruvate + Orthophosphate (R00199, EC 2.7.9.2). Catalysed by pyruvate, water dikinase: ppsA (BPP1544).
Step 3: Phosphoenolpyruvate <=> Oxaloacetate. Orthophosphate + Oxaloacetate <=> H2O + Phosphoenolpyruvate + CO2 (R00345, EC 4.1.1.31). Catalysed by phosphoenolpyruvate carboxylase: ppc (BPP0418).
* Alternative to steps 2-3: Pyruvate <=> Oxaloacetate. ATP + Pyruvate + HCO3- <=> ADP + Orthophosphate + Oxaloacetate (R00344, EC 6.4.1.1). Catalysed by pyruvate carboxylase: BPP0604.
Step 4: Oxaloacetate <=> (S)-Malate. Reaction R00342 (mdH), as in step 8 of module M00982.
Step 5: (S)-Malate <=> Fumarate. Reaction R01082 (BPP3646, BPP0353, BPP0352, fumC), as in step 7 of module M00982.
Step 6: Fumarate <=> Succinate. Reaction R02164 (sdhA, sdhB, sdhC, sdhD), as in step 6 of module M00982.
Step 7: Succinate <=> Succinyl-CoA. ATP + Succinate + CoA <=> ADP + Orthophosphate + Succinyl-CoA (R00405, EC 6.2.1.5). Catalysed by succinyl-CoA synthetase alpha subunit: sucD (BPP2639); succinyl-CoA synthetase beta subunit: sucC (BPP2638).
Step 8: Succinyl-CoA <=> 2-Oxoglutarate. Reaction R01197. No gene is listed for this step.
Step 9: 2-Oxoglutarate <=> Isocitrate. Isocitrate + NADP+ <=> 2-Oxoglutarate + CO2 + NADPH + H+ (R00267, EC 1.1.1.42). Catalysed by isocitrate dehydrogenase: icd (BPP3475).
Step 10: Isocitrate <=> cis-Aconitate. Isocitrate <=> cis-Aconitate + H2O (R01900, EC 4.2.1.3). Catalysed by aconitate hydratase 2 / 2-methylisocitrate dehydratase: acnB; aconitate hydratase A / 2-methylisocitrate dehydratase: acnA.
Step 11: cis-Aconitate <=> Citrate. Citrate <=> cis-Aconitate + H2O (R01325, EC 4.2.1.3). Catalysed by aconitate hydratase 2 / 2-methylisocitrate dehydratase: acnB; aconitate hydratase A / 2-methylisocitrate dehydratase: acnA.
Step 12: Citrate <=> (3S)-Citryl-CoA. Reaction R01322. No gene is listed for this step.
Step 13: (3S)-Citryl-CoA <=> Oxaloacetate + Acetyl-CoA. Reaction R00354. No gene is listed for this step.

[Dicarboxylate-hydroxybutyrate cycle (module M00374, partly present)]
Step 1: Acetyl-CoA <=> Pyruvate. Reaction R01196. No gene is listed for this step.
Step 2: Pyruvate <=> Phosphoenolpyruvate. Reaction R00199 (ppsA), as in step 2 of module M00173.
Step 3: Phosphoenolpyruvate <=> Oxaloacetate. Reaction R00345 (ppc), as in step 3 of module M00173.
Step 4: Oxaloacetate <=> (S)-Malate. Reaction R00342 (mdH), as in step 8 of module M00982.
Step 5: (S)-Malate <=> Fumarate. Reaction R01082 (BPP3646, BPP0353, BPP0352, fumC), as in step 7 of module M00982.
Step 6: Fumarate <=> Succinate. Reaction R02164 (sdhA, sdhB, sdhC, sdhD), as in step 6 of module M00982.
Step 7: Succinate <=> Succinyl-CoA. Reaction R00405 (sucD, sucC), as in step 7 of module M00173.
Step 8: Succinyl-CoA <=> Succinate semialdehyde. Reaction R09280. No gene is listed for this step.
Step 9: Succinate semialdehyde <=> 4-Hydroxybutanoic acid. Reaction R09281. No gene is listed for this step.
Step 10: 4-Hydroxybutanoic acid <=> 4-Hydroxybutyryl-CoA. Reaction R09279. No gene is listed for this step.
Step 11: 4-Hydroxybutyryl-CoA <=> Crotonoyl-CoA. Reaction R10782. No gene is listed for this step.
Step 12: Crotonoyl-CoA <=> (S)-3-Hydroxybutanoyl-CoA. (S)-3-Hydroxybutanoyl-CoA <=> Crotonoyl-CoA + H2O (R03026, EC 4.2.1.17). Catalysed by enoyl-CoA hydratase: BPP4144; 3-hydroxyacyl-CoA dehydrogenase / enoyl-CoA hydratase / 3-hydroxybutyryl-CoA epimerase: BPP2343.
Step 13: (S)-3-Hydroxybutanoyl-CoA <=> Acetoacetyl-CoA. (S)-3-Hydroxybutanoyl-CoA + NAD+ <=> Acetoacetyl-CoA + NADH + H+ (R01975, EC 1.1.1.35). Catalysed by 3-hydroxyacyl-CoA dehydrogenase / enoyl-CoA hydratase / 3-hydroxybutyryl-CoA epimerase: BPP2343; 3-hydroxyacyl-CoA dehydrogenase: BPP2341, BPP4217.
Step 14: Acetoacetyl-CoA <=> Acetyl-CoA. 2 Acetyl-CoA <=> CoA + Acetoacetyl-CoA (R00238, EC 2.3.1.9). Catalysed by acetyl-CoA C-acetyltransferase: BPP0541, BPP0572, BPP0608, BPP0658, BPP1744, BPP2344, BPP2819, BPP3146, BPP3805, BPP4216, BPP4361.

[Methylaspartate cycle (module M00740, partly present)]
Step 1: Oxaloacetate + Acetyl-CoA <=> Citrate. Citrate + CoA <=> Acetyl-CoA + H2O + Oxaloacetate (R00351, EC 2.3.3.1, 2.3.3.5). Catalysed by citrate synthase: gltA (BPP3225); 2-methylcitrate synthase: prpC.
Step 2: Citrate <=> cis-Aconitate. Reaction R01325 (acnB, acnA), as in step 11 of module M00173.
Step 3: cis-Aconitate <=> Isocitrate. Reaction R01900 (acnB, acnA), as in step 10 of module M00173.
Step 4: Isocitrate <=> Oxalosuccinate. Isocitrate + NADP+ <=> Oxalosuccinate + NADPH + H+ (R01899, EC 1.1.1.42). Catalysed by isocitrate dehydrogenase: icd.
Step 5: Oxalosuccinate <=> 2-Oxoglutarate. Oxalosuccinate <=> 2-Oxoglutarate + CO2 (R00268, EC 1.1.1.42). Catalysed by isocitrate dehydrogenase: icd.
Step 6: 2-Oxoglutarate <=> L-Glutamate. L-Glutamate + NADP+ + H2O <=> 2-Oxoglutarate + Ammonia + NADPH + H+ (R00248, EC 1.4.1.13, 1.4.1.3). Catalysed by glutamate dehydrogenase (NAD(P)+): gdhA (BPP1568); glutamate synthase (NADPH) large chain: gltB (BPP4253); glutamate synthase (NADPH) small chain: BPP4254.
Step 7: L-Glutamate <=> L-threo-3-Methylaspartate. Reaction R00262. No gene is listed for this step.
Step 8: L-threo-3-Methylaspartate <=> Mesaconate. L-threo-3-Methylaspartate <=> Mesaconate + Ammonia (R03696, EC 4.3.1.2). Catalysed by methylaspartate ammonia-lyase: BPP3422.
Step 9: Mesaconate <=> 2-Methylfumaryl-CoA. Reaction R10904. No gene is listed for this step.
Step 10: 2-Methylfumaryl-CoA <=> L-erythro-3-Methylmalyl-CoA. Reaction R05076. No gene is listed for this step.
Step 11: L-erythro-3-Methylmalyl-CoA <=> Glyoxylate. Reaction R00934. No gene is listed for this step.
Step 12: Glyoxylate + Acetyl-CoA <=> L-Malyl-CoA. Reaction R00473. No gene is listed for this step.
Step 13: L-Malyl-CoA <=> (S)-Malate. Reaction R10612. No gene is listed for this step.
Step 14: (S)-Malate <=> Oxaloacetate. Reaction R00342 (mdH), as in step 8 of module M00982.

[Pentose phosphate pathway (Pentose phosphate cycle) (module M00004, partly present)]
Step 1: beta-D-Glucose 6-phosphate <=> D-Glucono-1,5-lactone 6-phosphate. Reaction R02736 or R10907. No gene is listed for this step.
Step 2: D-Glucono-1,5-lactone 6-phosphate <=> 6-Phospho-D-gluconate. Reaction R02035. No gene is listed for this step.
Step 3: 6-Phospho-D-gluconate <=> D-Ribulose 5-phosphate. Reaction R01528 or R10221. No gene is listed for this step.
Step 4: D-Ribulose 5-phosphate <=> D-Xylulose 5-phosphate. Reaction R01529 (rpe), as in step 4 of module M00007.
Step 5: From the product of step 3: D-Ribulose 5-phosphate <=> D-Ribose 5-phosphate. Reaction R01056 (rpiA), as in step 5 of module M00007.
Step 6: D-Ribose 5-phosphate + D-Xylulose 5-phosphate <=> Sedoheptulose 7-phosphate + D-Glyceraldehyde 3-phosphate. Reaction R01641 (tktA), as in step 3 of module M00007.
Step 7: Sedoheptulose 7-phosphate + D-Glyceraldehyde 3-phosphate <=> D-Erythrose 4-phosphate + D-Fructose 6-phosphate. Reaction R08575 (talB), as in step 2 of module M00007.
Step 8: D-Erythrose 4-phosphate + D-Xylulose 5-phosphate <=> D-Fructose 6-phosphate + D-Glyceraldehyde 3-phosphate. Reaction R01067 (tktA), as in step 1 of module M00007.
Step 9: D-Fructose 6-phosphate <=> alpha-D-Glucose 6-phosphate. alpha-D-Glucose 6-phosphate <=> D-Fructose 6-phosphate (R13199, EC 5.3.1.9). Catalysed by glucose-6-phosphate isomerase: pgi (BPP0799), pgi (BPP2350).
Step 10: alpha-D-Glucose 6-phosphate <=> beta-D-Glucose 6-phosphate (R02739, EC 5.3.1.9). Catalysed by glucose-6-phosphate isomerase: pgi.

[Phenylacetate degradation, phenylaxetate => acetyl-CoA/succinyl-CoA (module M00878, partly present)]
Step 1: Phenylacetic acid <=> Phenylacetyl-CoA. ATP + Phenylacetic acid + CoA <=> AMP + Diphosphate + Phenylacetyl-CoA (R02539, EC 6.2.1.30). Catalysed by phenylacetate-CoA ligase: paaK (BPP1681).
Step 2: Phenylacetyl-CoA <=> 2-(1,2-Epoxy-1,2-dihydrophenyl)acetyl-CoA. Phenylacetyl-CoA + Oxygen + NADPH + H+ <=> 2-(1,2-Epoxy-1,2-dihydrophenyl)acetyl-CoA + H2O + NADP+ (R09838, EC 1.14.13.149). Catalysed by ring-1,2-phenylacetyl-CoA epoxidase subunit PaaA: paaA (BPP1673); ring-1,2-phenylacetyl-CoA epoxidase subunit PaaB: paaB (BPP1674); ring-1,2-phenylacetyl-CoA epoxidase subunit PaaC: paaC (BPP1675); ring-1,2-phenylacetyl-CoA epoxidase subunit PaaD: paaD (BPP1676); ring-1,2-phenylacetyl-CoA epoxidase subunit PaaE: paaE (BPP1677).
Step 3: 2-(1,2-Epoxy-1,2-dihydrophenyl)acetyl-CoA <=> 2-Oxepin-2(3H)-ylideneacetyl-CoA (R09837, EC 5.3.3.18). Catalysed by 2-(1,2-epoxy-1,2-dihydrophenyl)acetyl-CoA isomerase: BPP0631, paaG (BPP1679), BPP3514.
Step 4: 2-Oxepin-2(3H)-ylideneacetyl-CoA <=> 3-Oxo-5,6-dehydrosuberyl-CoA semialdehyde. Reaction R09836. No gene is listed for this step.
Step 5: 3-Oxo-5,6-dehydrosuberyl-CoA semialdehyde <=> 3-Oxo-5,6-dehydrosuberyl-CoA. Reaction R09820. No gene is listed for this step.
Step 6: 3-Oxo-5,6-dehydrosuberyl-CoA <=> 5-Carboxy-2-pentenoyl-CoA. 3-Oxo-5,6-dehydrosuberyl-CoA + CoA <=> 5-Carboxy-2-pentenoyl-CoA + Acetyl-CoA (R09839, EC 2.3.1.223). Catalysed by 2-(1,2-epoxy-1,2-dihydrophenyl)acetyl-CoA isomerase: BPP0631, paaG, BPP3514.
Step 7: 5-Carboxy-2-pentenoyl-CoA <=> (3S)-3-Hydroxyadipyl-CoA. 5-Carboxy-2-pentenoyl-CoA + H2O <=> (3S)-3-Hydroxyadipyl-CoA (R06942, EC 4.2.1.17). Catalysed by enoyl-CoA hydratase: BPP4144; 3-hydroxyacyl-CoA dehydrogenase / enoyl-CoA hydratase / 3-hydroxybutyryl-CoA epimerase: BPP2343.
Step 8: (3S)-3-Hydroxyadipyl-CoA <=> 3-Oxoadipyl-CoA. (3S)-3-Hydroxyadipyl-CoA + NAD+ <=> 3-Oxoadipyl-CoA + NADH + H+ (R06941, EC 1.1.1.157, 1.1.1.35). Catalysed by 3-hydroxybutyryl-CoA dehydrogenase: BPP0416, BPP1372, BPP2104; 3-hydroxyacyl-CoA dehydrogenase / enoyl-CoA hydratase / 3-hydroxybutyryl-CoA epimerase: BPP2343.
Step 9: 3-Oxoadipyl-CoA <=> Succinyl-CoA. Succinyl-CoA + Acetyl-CoA <=> CoA + 3-Oxoadipyl-CoA (R00829, EC 2.3.1.174). Catalysed by 3-oxoadipyl-CoA thiolase: BPP2569.

[Formaldehyde assimilation, serine pathway (module M00346, partly present)]
Step 1: Glycine <=> L-Serine. 5,10-Methylenetetrahydrofolate + Glycine + H2O <=> Tetrahydrofolate + L-Serine (R00945, EC 2.1.2.1). Catalysed by glycine hydroxymethyltransferase: glyA (BPP0701), glyA (BPP3875).
Step 2: L-Serine <=> Hydroxypyruvate. L-Serine + Glyoxylate <=> Hydroxypyruvate + Glycine (R00588, EC 2.6.1.45). Catalysed by alanine-glyoxylate transaminase / serine-glyoxylate transaminase / serine-pyruvate transaminase: BPP4201.
Step 3: Hydroxypyruvate <=> D-Glycerate. D-Glycerate + NAD+ <=> Hydroxypyruvate + NADH + H+ (R01388, EC 1.1.1.81). Catalysed by glyoxylate/hydroxypyruvate reductase: BPP2425.
Step 4: D-Glycerate <=> 2-Phospho-D-glycerate. Reaction R08572. No gene is listed for this step.
Step 5: 2-Phospho-D-glycerate <=> Phosphoenolpyruvate. 2-Phospho-D-glycerate <=> Phosphoenolpyruvate + H2O (R00658, EC 4.2.1.11). Catalysed by enolase 1/2/3: eno (BPP3252).
Step 6: Phosphoenolpyruvate <=> Oxaloacetate. Reaction R00345 (ppc), as in step 3 of module M00173.
Step 7: Oxaloacetate <=> (S)-Malate. Reaction R00342 (mdH), as in step 8 of module M00982.
Step 8: (S)-Malate <=> L-Malyl-CoA. Reaction R01256. No gene is listed for this step.
Step 9: L-Malyl-CoA <=> Glyoxylate. Reaction R00473. No gene is listed for this step.
Step 10: Glyoxylate <=> Glycine. Reaction R00588 (BPP4201), as in step 2 of module M00346.

[Assimilatory sulfate reduction, sulfate => H2S (module M00176, partly present)]
Step 1: Sulfate <=> Adenylyl sulfate. ATP + Sulfate <=> Diphosphate + Adenylyl sulfate (R00529, EC 2.7.7.4). Catalysed by sulfate adenylyltransferase subunit 1: cysN (BPP1661); sulfate adenylyltransferase subunit 2: cysD (BPP1660).
Step 2: Adenylyl sulfate <=> 3'-Phosphoadenylyl sulfate. Reaction R00509. No gene is listed for this step.
Step 3: 3'-Phosphoadenylyl sulfate <=> Sulfite. Thioredoxin + 3'-Phosphoadenylyl sulfate <=> Thioredoxin disulfide + Sulfite + Adenosine 3',5'-bisphosphate (R02021, EC 1.8.4.8). Catalysed by phosphoadenosine phosphosulfate reductase: cysH (BPP1659).
Step 4: Sulfite <=> Hydrogen sulfide. Hydrogen sulfide + 3 NADP+ + 3 H2O <=> Sulfite + 3 NADPH + 3 H+ (R00858, EC 1.8.1.2). Catalysed by sulfite reductase (NADPH) flavoprotein alpha-component: BPP1823; sulfite reductase (NADPH) hemoprotein beta-component: cysI (BPP0395).

[Catechol ortho-cleavage, catechol => 3-oxoadipate (module M00568, partly present)]
Step 1: Catechol <=> cis,cis-Muconate. Reaction R00817. No gene is listed for this step.
Step 2: cis,cis-Muconate <=> (S)-5-Oxo-2,5-dihydrofuran-2-acetate. Reaction R06989. No gene is listed for this step.
Step 3: (S)-5-Oxo-2,5-dihydrofuran-2-acetate <=> 2-Oxo-2,3-dihydrofuran-5-acetate (R06990, EC 5.3.3.4). Catalysed by muconolactone D-isomerase: catC2 (BPP0410).
Step 4: 2-Oxo-2,3-dihydrofuran-5-acetate <=> 3-Oxoadipate. 2-Oxo-2,3-dihydrofuran-5-acetate + H2O <=> 3-Oxoadipate (R02991, EC 3.1.1.24). Catalysed by 3-oxoadipate enol-lactonase: catD2 (BPP0408), BPP0564.

[Further reactions]
* Acetyl-CoA <=> Malonyl-CoA. ATP + Acetyl-CoA + HCO3- <=> ADP + Orthophosphate + Malonyl-CoA (R00742, EC 6.4.1.2). Catalysed by acetyl-CoA carboxylase, biotin carboxylase subunit: accC (BPP2175), BPP2793, fabG (BPP3916); acetyl-CoA carboxylase carboxyl transferase subunit alpha: accA (BPP2285); acetyl-CoA carboxylase carboxyl transferase subunit beta: accD (BPP3321); acetyl-CoA carboxylase biotin carboxyl carrier protein: BPP2169, BPP2177, madF (BPP2794), fabE (BPP3917).
* 3-Hydroxypropionyl-CoA <=> Propenoyl-CoA. 3-Hydroxypropionyl-CoA <=> Propenoyl-CoA + H2O (R03045, EC 4.2.1.17). Catalysed by enoyl-CoA hydratase: BPP4144; 3-hydroxyacyl-CoA dehydrogenase / enoyl-CoA hydratase / 3-hydroxybutyryl-CoA epimerase: BPP2343.
* Propenoyl-CoA <=> Propanoyl-CoA. Propanoyl-CoA + NADP+ <=> Propenoyl-CoA + NADPH + H+ (R00919, EC 1.3.1.-). Catalysed by acrylyl-CoA reductase (NADPH): BPP0460.
* 2-Methylfumaryl-CoA <=> 3-Methylfumaryl-CoA (R09283, EC 5.4.1.3). Catalysed by 2-methylfumaryl-CoA isomerase: BPP0464.
* 3-Methylfumaryl-CoA <=> (3S)-Citramalyl-CoA. 3-Methylfumaryl-CoA + H2O <=> (3S)-Citramalyl-CoA (R09282, EC 4.2.1.153). Catalysed by 3-methylfumaryl-CoA hydratase: BPP0616.
* 2-Hydroxymuconate <=> gamma-Oxalocrotonate (R03966, EC 5.3.2.6). Catalysed by 4-oxalocrotonate tautomerase: BPP0251.
* 2-Hydroxymuconate semialdehyde <=> 2-Hydroxy-2,4-pentadienoate. 2-Hydroxy-2,4-pentadienoate + Formate <=> 2-Hydroxymuconate semialdehyde + H2O (R02604, EC 3.7.1.9). Catalysed by 2-hydroxymuconate-semialdehyde hydrolase: BPP3695.
* 2-Hydroxy-5-methyl-cis,cis-muconate <=> 2-Oxo-5-methyl-cis-muconate (R05389, EC 5.3.2.6). Catalysed by 4-oxalocrotonate tautomerase: BPP0251.
* 2-Hydroxy-5-methyl-cis,cis-muconic semialdehyde <=> 2-Hydroxy-cis-hex-2,4-dienoate. 2-Hydroxy-5-methyl-cis,cis-muconic semialdehyde + H2O <=> Formate + 2-Hydroxy-cis-hex-2,4-dienoate (R05865, EC 3.7.1.9). Catalysed by 2-hydroxymuconate-semialdehyde hydrolase: BPP3695.
* Acetoacetyl-CoA <=> (R)-3-Hydroxybutanoyl-CoA. (R)-3-Hydroxybutanoyl-CoA + NADP+ <=> Acetoacetyl-CoA + NADPH + H+ (R01977, EC 1.1.1.36). Catalysed by acetoacetyl-CoA reductase: phbB (BPP3195).
* (R)-3-Hydroxybutanoyl-CoA <=> Crotonoyl-CoA. (R)-3-Hydroxybutanoyl-CoA <=> Crotonoyl-CoA + H2O (R03027, EC 4.2.1.55). Catalysed by 3-hydroxybutyryl-CoA dehydratase: BPP0943.
* 5-Aminopentanoate <=> 5-Oxopentanoate. 5-Aminopentanoate + 2-Oxoglutarate <=> 5-Oxopentanoate + L-Glutamate (R02274, EC 2.6.1.48). Catalysed by 4-aminobutyrate aminotransferase / (S)-3-amino-2-methylpropionate transaminase / 5-aminovalerate transaminase: BPP2431.
* 5-Oxopentanoate <=> Glutarate. 5-Oxopentanoate + NAD+ + H2O <=> Glutarate + NADH + H+ (R02401, EC 1.2.1.20). Catalysed by succinate-semialdehyde dehydrogenase / glutarate-semialdehyde dehydrogenase: BPP0040, gabD (BPP0319), gabG (BPP1286), gabD (BPP2356), gabD (BPP3160), BPP3851.
* Glutaryl-CoA <=> Crotonoyl-CoA. Glutaryl-CoA + Electron-transferring flavoprotein <=> Crotonoyl-CoA + Reduced electron-transferring flavoprotein + CO2 (R02488, EC 1.3.8.6). Catalysed by glutaryl-CoA dehydrogenase: gcdH (BPP0656), gcdH (BPP1209).
* D-Lysine <=> 6-Amino-2-oxohexanoate (R13034). Catalysed by D-lysine oxidase: BPP3800.
* Delta1-Piperideine-2-carboxylate <=> L-Pipecolate. L-Pipecolate + NADP+ <=> Delta1-Piperideine-2-carboxylate + NADPH + H+ (R02203, EC 1.5.1.21). Catalysed by delta1-piperideine-2-carboxylate reductase: BPP1309.
* L-2-Aminoadipate 6-semialdehyde <=> L-2-Aminoadipate (R13037). Catalysed by L-aminoadipate-semialdehyde dehydrogenase: BPP2166.
* trans-Cinnamate <=> cis-3-(3-Carboxyethenyl)-3,5-cyclohexadiene-1,2-diol. trans-Cinnamate + Oxygen + NADH + H+ <=> cis-3-(3-Carboxyethenyl)-3,5-cyclohexadiene-1,2-diol + NAD+ (R06783, EC 1.14.12.19). Catalysed by 3-phenylpropionate/trans-cinnamate dioxygenase ferredoxin component: BPP0276.
* trans-3-Hydroxycinnamate <=> trans-2,3-Dihydroxycinnamate. trans-3-Hydroxycinnamate + Oxygen + NADH + H+ <=> trans-2,3-Dihydroxycinnamate + H2O + NAD+ (R06787, EC 1.14.13.127). Catalysed by 3-(3-hydroxy-phenyl)propionate hydroxylase: BPP0811.
* trans-2,3-Dihydroxycinnamate <=> 2-Hydroxy-6-ketononatrienedioate. trans-2,3-Dihydroxycinnamate + Oxygen <=> 2-Hydroxy-6-ketononatrienedioate (R06788, EC 1.13.11.16). Catalysed by 2,3-dihydroxyphenylpropionate 1,2-dioxygenase: BPP3697.
* Acetate <=> Acetyl-CoA. ATP + Acetate + CoA <=> AMP + Diphosphate + Acetyl-CoA (R00235, EC 6.2.1.1). Catalysed by acetyl-CoA synthetase: BPP0609, BPP0944, BPP3243, BPP3274.
* 10-Formyltetrahydrofolate <=> 5,10-Methenyltetrahydrofolate. 5,10-Methenyltetrahydrofolate + H2O <=> 10-Formyltetrahydrofolate + H+ (R01655, EC 3.5.4.9). Catalysed by methylenetetrahydrofolate dehydrogenase (NADP+) / methenyltetrahydrofolate cyclohydrolase: folD (BPP1459), folD (BPP3509).
* 5,10-Methenyltetrahydrofolate <=> 5,10-Methylenetetrahydrofolate. 5,10-Methylenetetrahydrofolate + NADP+ <=> 5,10-Methenyltetrahydrofolate + NADPH (R01220, EC 1.5.1.5). Catalysed by methylenetetrahydrofolate dehydrogenase (NADP+) / methenyltetrahydrofolate cyclohydrolase: folD.
* 5,10-Methylenetetrahydrofolate <=> 5-Methyltetrahydrofolate. 5-Methyltetrahydrofolate + NAD+ <=> 5,10-Methylenetetrahydrofolate + NADH + H+ (R07168, EC 1.5.1.54). Catalysed by methylenetetrahydrofolate reductase (NADH): BPP0197.
* Naphthalene <=> cis-1,2-Dihydronaphthalene-1,2-diol. Naphthalene + Oxygen + NADH + H+ <=> cis-1,2-Dihydronaphthalene-1,2-diol + NAD+ (R02968, EC 1.14.12.12). Catalysed by naphthalene 1,2-dioxygenase ferredoxin component: ndoA (BPP2189).
* (2R)-3-Sulfolactate <=> 3-Sulfopyruvate. (2R)-3-Sulfolactate + NAD+ <=> 3-Sulfopyruvate + NADH + H+ (R07136, EC 1.1.1.37). Catalysed by malate dehydrogenase: mdH.
* 3-Oxopropanoate <=> Acetyl-CoA. 3-Oxopropanoate + CoA + NAD+ <=> Acetyl-CoA + CO2 + NADH + H+ (R00705, EC 1.2.1.18, 1.2.1.27). Catalysed by malonate-semialdehyde dehydrogenase (acetylating) / methylmalonate-semialdehyde dehydrogenase: mmsA (BPP0783), BPP2970, BPP3281.
* 3-Oxopropanoate <=> Acetyl-CoA. 3-Oxopropanoate + CoA + NADP+ <=> Acetyl-CoA + CO2 + NADPH + H+ (R00706, EC 1.2.1.18). Catalysed by malonate-semialdehyde dehydrogenase (acetylating) / methylmalonate-semialdehyde dehydrogenase: mmsA, BPP2970, BPP3281.
* (S)-Malate <=> Pyruvate + CO2. (S)-Malate + NADP+ <=> Pyruvate + CO2 + NADPH + H+ (R00216, EC 1.1.1.40). Catalysed by malate dehydrogenase (oxaloacetate-decarboxylating)(NADP+): maeB (BPP0832), maeB (BPP1160), maeB (BPP3221).
* 3-(Methylthio)propanoyl-CoA <=> 3-(Methylthio)acryloyl-CoA. 3-(Methylthio)propanoyl-CoA + Acceptor <=> 3-(Methylthio)acryloyl-CoA + Reduced acceptor (R11130, EC 1.3.99.41). Catalysed by 3-(methylsulfanyl)propanoyl-CoA dehydrogenase: BPP3115.
* Toluene <=> Benzyl alcohol. Benzyl alcohol + 2 Oxidized ferredoxin + H2O <=> Toluene + Oxygen + 2 Reduced ferredoxin + 2 H+ (R02550, EC 1.14.15.26, 1.14.13.-). Catalysed by toluene monooxygenase electron transfer component: BPP0517.
* 4,5-Dihydroxyphthalate <=> 3,4-Dihydroxybenzoate. 4,5-Dihydroxyphthalate <=> 3,4-Dihydroxybenzoate + CO2 (R01635, EC 4.1.1.55). Catalysed by 4,5-dihydroxyphthalate decarboxylase: BPP0387.
* Nitrite <=> Nitrate. Nitrite + Acceptor + H2O <=> Nitrate + Reduced acceptor (R00798, EC 1.7.99.-). Catalysed by nitrate reductase (cytochrome): napA (BPP2702); nitrate reductase (cytochrome), electron transfer subunit: napB (BPP2701).
* Thiosulfate <=> Tetrathionate. 2 Thiosulfate + 2 Ferricytochrome c <=> Tetrathionate + 2 Ferrocytochrome c (R00029, EC 1.8.2.2). Catalysed by thiosulfate dehydrogenase: BPP3004.
* Anthranilate <=> Catechol. Anthranilate + Oxygen + NADH + H+ <=> Catechol + Ammonia + CO2 + NAD+ (R00823, EC 1.14.12.1). Catalysed by anthranilate 1,2-dioxygenase large subunit: BPP0274.
* Anthranilate <=> Catechol. Anthranilate + Oxygen + NADPH + H+ <=> Catechol + Ammonia + CO2 + NADP+ (R00825, EC 1.14.12.1). Catalysed by anthranilate 1,2-dioxygenase large subunit: BPP0274.
* Salicylate <=> 2,5-Dihydroxybenzoate. Salicylate + NADH + Oxygen + H+ <=> 2,5-Dihydroxybenzoate + NAD+ + H2O (R07709, EC 1.14.13.172). Catalysed by naphthalene 1,2-dioxygenase ferredoxin component: ndoA.
* Salicylate <=> 2,5-Dihydroxybenzoate. Salicylate + NADPH + Oxygen + H+ <=> 2,5-Dihydroxybenzoate + NADP+ + H2O (R07710, EC 1.14.13.172). Catalysed by naphthalene 1,2-dioxygenase ferredoxin component: ndoA.
* Acetaldehyde <=> Acetate. Acetaldehyde + NAD+ + H2O <=> Acetate + NADH + H+ (R00710, EC 1.2.1.3). Catalysed by aldehyde dehydrogenase (NAD+): BPP4379.
* Acetate <=> Acetyl-CoA. ATP + Acetate + CoA <=> ADP + Acetyl-CoA + Orthophosphate (R00229, EC 6.2.1.13). Catalysed by acetate---CoA ligase (ADP-forming) subunit beta: BPP0661, BPP2178; acetate---CoA ligase (ADP-forming): BPP2307, BPP4220.
* Acetaldehyde <=> Acetate. Acetaldehyde + NADP+ + H2O <=> Acetate + NADPH + H+ (R00711, EC 1.2.1.-). Catalysed by aldehyde dehydrogenase: acoD (BPP1323).
* Glycolate <=> Glyoxylate. Glycolate + NADP+ <=> Glyoxylate + NADPH + H+ (R00465, EC 1.1.1.79). Catalysed by glyoxylate/hydroxypyruvate reductase: BPP2425.
* Glycolate <=> Glyoxylate. Glycolate + Oxygen <=> Glyoxylate + Hydrogen peroxide (R00475, EC 1.1.3.15). Catalysed by glycolate dehydrogenase FAD-linked subunit: glcD (BPP2491); glycolate dehydrogenase FAD-binding subunit: glcE (BPP2492); glycolate dehydrogenase iron-sulfur subunit: glcF (BPP2493).
* Glycolate <=> Glyoxylate. Glycolate + Acceptor <=> Glyoxylate + Reduced acceptor (R00476, EC 1.1.99.14). Catalysed by glycolate dehydrogenase FAD-linked subunit: glcD; glycolate dehydrogenase FAD-binding subunit: glcE; glycolate dehydrogenase iron-sulfur subunit: glcF.
* Succinate <=> Succinyl-CoA. Succinyl-CoA + Acetate <=> Acetyl-CoA + Succinate (R10343, EC 2.8.3.18). Catalysed by succinyl-CoA:acetate CoA-transferase: BPP2411.
